Eicosanoid Metabolism in Mus musculus
Subsystem of 1752-0509-4-140-s5 (pvilaca/metabolicmodels), a genome-scale metabolic model of Mus musculus. It holds 25 reactions and 24 genes.

1. Arachidonate 12-lipoxygenase (ALOX12)
   Arachidonic acid + O2 -> 12-Hydroperoxyeicosa-5,8,10,14-tetraenoate  (cytosol)
   Genes: Alox12

2. Arachidonate 12-lipoxygenase R (ALOX12R), EC 1.13.11.-
   Arachidonic acid + O2 -> 12R-Hydroperoxyeicosatetraenoate  (cytosol)
   Genes: Alox12b

3. Arachidonate 15-lipoxygenase (ALOX15), EC 1.13.11.33
   Arachidonic acid + O2 -> 15-Hydroperoxyeicosatetraenoic acid  (cytosol)
   Genes: (Alox8) or (Alox15)

4. Arachidonate 5-lipoxygenase (ALOX5), EC 1.13.11.34
   Arachidonic acid + O2 -> 5HPET(c)  (cytosol)
   Genes: Alox5

5. Arachidonate 5-lipoxygenase (ALOX52), EC 1.13.11.34
   5HPET(c) -> H2O + Leukotriene A4 cytosol  (cytosol)
   Genes: Alox5

6. Leukotriene A-4 hydrolase (LTA4H), EC 3.3.2.6
   H2O + Leukotriene A4 cytosol -> Leukotriene B4(1-)  (cytosol)
   Genes: Lta4h

7. Carbonyl reductase [NADPH] 1 (CBR1), EC 1.1.1.197
   H+ + Nicotinamide adenine dinucleotide phosphate - reduced + (13E)-11alpha-Hydroxy-9,15-dioxoprost-13-enoate -> Nicotinamide adenine dinucleotide phosphate + Prostaglandin E1  (cytosol)
   Genes: Cbr1

8. Carbonyl reductase [NADPH] 1 (CBR2), EC 1.1.1.189
   H+ + Nicotinamide adenine dinucleotide phosphate - reduced + Prostaglandin E2 -> Nicotinamide adenine dinucleotide phosphate + Prostaglandin F2alpha  (cytosol)
   Genes: Cbr1

9. Leukotriene C4 carboxypeptidase (LTC4CP)
   H2O + Leukotriene C4 ER <-> Glycine + Leukotriene F4 cytosol  (cytosol)

10. Leukotriene D4 dipeptidase (LTD4DP), EC 3.4.14.6
   H2O + Leukotriene D4 ER <-> Glycine + Leukotriene E4 cytosol  (cytosol)

11. Gamma-glutamyltransferase (GGT6), EC 2.3.2.-
   glu-L(c) + Leukotriene E4 cytosol <-> H2O + Leukotriene F4 cytosol  (cytosol)

12. Leukotriene C4 synthase (LTC4Sr), EC 4.4.1.20
   Reduced glutathione + Leukotriene A4 cytosol -> Leukotriene C4 ER  (endoplasmic reticulum)
   Genes: (Ltc4s) or (Mgst3) or (Ltc4s) or (Mgst2)

13. Gamma-glutamyltransferase 5 (GGT5r), EC 3.4.19.14
   H2O + Leukotriene C4 ER <-> glu-L(r) + Leukotriene D4 ER  (endoplasmic reticulum)
   Genes: Ggt5

14. Cytochrome P450 4B1 (P4504B1r)
   Arachidonic acid + H+ + Nicotinamide adenine dinucleotide phosphate - reduced + O2 -> 12 hydroxy arachidonic acid + H2O + Nicotinamide adenine dinucleotide phosphate  (endoplasmic reticulum)
   Genes: Cyp2f2

15. Cytochrome p450 4F12/4F2 (P4504F121r)
   Arachidonic acid + H+ + Nicotinamide adenine dinucleotide phosphate - reduced + O2 -> H2O + Nicotinamide adenine dinucleotide phosphate + W-hydroxyl arachidonic acid  (endoplasmic reticulum)
   Genes: Cyp4f14

16. Cytochrome p450 4F12/4F2 (P4504F122r)
   H+ + Leukotriene B4(1-) + Nicotinamide adenine dinucleotide phosphate - reduced + O2 -> H2O + W-hydroxyl leukotriene B4 + Nicotinamide adenine dinucleotide phosphate  (endoplasmic reticulum)
   Genes: (Cyp4f18) or (Cyp4f15) or (Cyp4f14)

17. Cytochrome p450 leukotriene B4 (P450LTB4r)
   W-hydroxyl leukotriene B4 + Nicotinamide adenine dinucleotide phosphate - reduced + 1.5 O2 -> 2 H2O + W-carboxy leukotriene B4 + Nicotinamide adenine dinucleotide phosphate  (endoplasmic reticulum)

18. Cytochrome p450 4F8 (P4504F81r)
   Arachidonic acid + H+ + Nicotinamide adenine dinucleotide phosphate - reduced + O2 -> 18 hydroxy arachidonic acid + H2O + Nicotinamide adenine dinucleotide phosphate  (endoplasmic reticulum)
   Genes: Cyp4f17

19. Prostaglandin G/H synthase (PGS)
   Arachidonic acid + H+ + Nicotinamide adenine dinucleotide phosphate - reduced + 2 O2 -> H2O + Nicotinamide adenine dinucleotide phosphate + Prostaglandin H2  (cytosol)
   Genes: (Ptgs2) or (Ptgs1)

20. Prostaglandin-H2 D-isomerase [Precursor] (PGDI), EC 5.3.99.2
   Prostaglandin H2 <-> Prostaglandin D2  (cytosol)
   Genes: (Ptgds) or (Hpgds)

21. Prostaglandin G/H synthase (PGSr)
   Arachidonic acid + H+ + Nicotinamide adenine dinucleotide phosphate - reduced + 2 O2 -> H2O + Nicotinamide adenine dinucleotide phosphate + Prostaglandin H2  (endoplasmic reticulum)
   Genes: (Ptgs2) or (Ptgs1)

22. Prostaglandin-H2 D-isomerase [Precursor] (PGDIr), EC 5.3.99.2
   Prostaglandin H2 <-> Prostaglandin D2  (endoplasmic reticulum)
   Genes: (Ptgds) or (Hpgds)

23. Prostaglandin E synthase (PGESr), EC 5.3.99.3
   Prostaglandin H2 <-> Prostaglandin E2  (endoplasmic reticulum)
   Genes: (Ptges2) or (Ptges2) or (Ptges) or (Ptges2) or (Ptges) or (Ptges2)

24. Prostaglandin I2 synthase (PGISr), EC 5.3.99.4
   Prostaglandin H2 <-> Prostaglandin I2  (endoplasmic reticulum)
   Genes: Ptgis

25. Thromboxane-A synthase (TXASr), EC 5.3.99.5
   Prostaglandin H2 -> Thromboxane A2  (endoplasmic reticulum)
   Genes: Tbxas1

Genes: Alox12, Alox12b, Alox8, Alox15, Alox5, Cbr1, Ggt5, Lta4h, Ltc4s, Mgst3, Mgst2, Cyp2f2, Cyp4f14, Cyp4f18, Cyp4f15, Cyp4f17, Ptgds, Hpgds, Ptges2, Ptges, Ptgis, Ptgs2, Ptgs1, Tbxas1